One subsystem of bin72.mdl (vicru93/Community-scale-metabolic-modelling-in-AD), a genome-scale metabolic model of an organism or community that the file does not name: 3 reactions and 6 genes.
The model file names no subsystems; reactions are grouped by the subsystem or pathway that their identifiers have in BiGG, VMH, KEGG or MetaCyc, so a group may be only a fragment of its pathway.

1. ATP:D-fructose-6-phosphate 1-phosphotransferase, EC 2.7.1.11
   ATP + D-fructose-6-phosphate -> ADP + H+ + D-fructose-1,6-bisphosphate  (cytosol)
   Genes: bin72.fa_assembly.RAST.CDS.364_mRNA and bin72.fa_assembly.RAST.CDS.468 and bin72.fa_assembly.RAST.CDS.468_mRNA and bin72.fa_assembly.RAST.CDS.364
   Rhea 16112; KEGG R00756; MetaNetX MNXR138694

2. D-fructose-1,6-bisphosphate D-glyceraldehyde-3-phosphate-lyase (glycerone-phosphate-forming), EC 4.1.2.13
   D-fructose-1,6-bisphosphate <-> Glycerone-phosphate + Glyceraldehyde3-phosphate  (cytosol)
   Genes: bin72.fa_assembly.RAST.CDS.1668 and bin72.fa_assembly.RAST.CDS.1668_mRNA
   Rhea 14732; KEGG R01068; MetaNetX MNXR99459

3. S-(hydroxymethyl)glutathione synthase, EC 4.4.1.22
   GSH + Formaldehyde <-> S-(Hydroxymethyl)glutathione  (cytosol)
   Rhea 22491, 22489; KEGG R06982; MetaNetX MNXR99239

Genes: bin72.fa_assembly.RAST.CDS.364_mRNA, bin72.fa_assembly.RAST.CDS.468, bin72.fa_assembly.RAST.CDS.468_mRNA, bin72.fa_assembly.RAST.CDS.364, bin72.fa_assembly.RAST.CDS.1668, bin72.fa_assembly.RAST.CDS.1668_mRNA

Subsystem: Methane metabolism